774.13 (emmamglass/PATHGENN): beta-Alanine metabolism
Organism: Bartonella bacilliformis
4 reactions and 4 genes.
The model file names no subsystems; reactions are grouped by the subsystem or pathway that their identifiers have in BiGG, VMH, KEGG or MetaCyc, so a group may be only a fragment of its pathway.
Gene identifiers with a prefix, such as dex:HWD60_13890, appear to be sequence matches in KEGG and can belong to other species.

1. 3-Hydroxypropionyl-CoA hydro-lyase (rxn32064_c), EC 4.2.1.116, 4.2.1.17
   3-Hydroxypropanoyl-CoA ⇌ Acrylyl-CoA + H2O  (cytosol)
   Genes: dex:HWD60_13890

2. Propanoyl-Coa:(Acceptor) 2,3-Oxidoreductase (rxn32155_c), EC 1.3.99.3
   Acrylyl-CoA + FADH2 → FAD + Propionyl-CoA  (cytosol)
   Genes: xyk:GT347_00440

3. 3-aminopropanal:NAD+ oxidoreductase (rxn31895_c), EC 1.2.1.-, 1.2.1.19, 1.2.1.3
   3-Aminopropanal + H2O + NAD ⇌ beta-Alanine + NADH + 2 H+  (cytosol)
   Genes: bbk:BARBAKC583_0289

4. Pantoate:Beta-Alanine Ligase (Amp-Forming) (rxn35352_c), EC 6.3.2.1
   Pantoate + ATP + beta-Alanine → PPi + AMP + 2 H+ + PAN  (cytosol)
   Genes: bbk:BARBAKC583_0476

Genes: dex:HWD60_13890, bbk:BARBAKC583_0289, bbk:BARBAKC583_0476, xyk:GT347_00440